# Cardiolipin Biosynthesis CL(10:0/a-15:0/19:0/20:0) (SMP0179669, PW181361)

Organism: Homo sapiens
Category: Metabolic

## Summary
Cardiolipin (CL) is an important component of the inner mitochondrial membrane where it constitutes about 20% of the total lipid composition. It is essential for the optimal function of numerous enzymes that are involved in mitochondrial energy metabolism (Wikipedia). Cardiolipin biosynthesis occurs mainly in the mitochondria, but there also exists an alternative synthesis route for CDP-diacylglycerol that takes place in the endoplasmic reticulum. This second route may supplement this pathway. All membrane-localized enzymes are coloured dark green in the image. First, dihydroxyacetone phosphate (or glycerone phosphate) from glycolysis is used by the cytosolic enzyme glycerol-3-phosphate dehydrogenase [NAD(+)] to synthesize sn-glycerol 3-phosphate. Second, the mitochondrial outer membrane enzyme glycerol-3-phosphate acyltransferase esterifies an acyl-group to the sn-1 position of sn-glycerol 3-phosphate to form 1-acyl-sn-glycerol 3-phosphate (lysophosphatidic acid or LPA). Third, the enzyme 1-acyl-sn-glycerol-3-phosphate acyltransferase converts LPA into phosphatidic acid (PA or 1,2-diacyl-sn-glycerol 3-phosphate) by esterifying an acyl-group to the sn-2 position of the glycerol backbone. PA is then transferred to the inner mitochondrial membrane to continue cardiolipin synthesis. Fourth, magnesium-dependent phosphatidate cytidylyltransferase catalyzes the conversion of PA into CDP-diacylglycerol. Fifth, CDP-diacylglycerol--glycerol-3-phosphate 3-phosphatidyltransferase synthesizes phosphatidylglycerophosphate (PGP). Sixth, phosphatidylglycerophosphatase and protein-tyrosine phosphatase dephosphorylates PGP to form phosphatidylglycerol (PG). Last, cardiolipin synthase catalyzes the synthesis of cardiolipin by transferring a phosphatidyl group from a second CDP-diacylglycerol to PG. It requires a divalent metal cation cofactor.

## References
PMID 16678169, PMID 21173190, PMID 22409430, PMID 16460752, PMID 24549054, PMID 7772607, PMID 14702039, PMID 17974005